One subsystem of bin.5.permissive (franciscozorrilla/metaGEM), a genome-scale metabolic model of an organism or community that the file does not name: 9 reactions and 1 gene.
The model file names no subsystems; reactions are grouped by the subsystem or pathway that their identifiers have in BiGG, VMH, KEGG or MetaCyc, so a group may be only a fragment of its pathway.

- ATP + 9 Coenzyme A + 7 Flavin adenine dinucleotide oxidized + 8 H2O + 8 Nicotinamide adenine dinucleotide + Octadecenoate (n-C18:1) → 9 Acetyl-CoA + AMP + 7 Flavin adenine dinucleotide reduced + 8 H+ + 8 Nicotinamide adenine dinucleotide - reduced + Diphosphate in the cytosol. FAO10, no gene assigned.
- Acetyl-CoA + 8 H+ + 3 Malonyl-CoA + 6 Nicotinamide adenine dinucleotide phosphate - reduced → 3 CO2 + 4 Coenzyme A + 2 H2O + 6 Nicotinamide adenine dinucleotide phosphate + Octanoate (n-C8:0) in the cytosol. Fatty acid synthase  n C80   lumped reaction (EC 2.3.1.85), no gene assigned.
- ATP + 8 Coenzyme A + 6 Flavin adenine dinucleotide oxidized + 7 H2O + Hexadecenoate (n-C16:1) + 7 Nicotinamide adenine dinucleotide → 8 Acetyl-CoA + AMP + 6 Flavin adenine dinucleotide reduced + 7 H+ + 7 Nicotinamide adenine dinucleotide - reduced + Diphosphate in the cytosol. FAO11, no gene assigned.
- ATP + 8 Coenzyme A + 7 Flavin adenine dinucleotide oxidized + 7 H2O + Hexadecanoate (n-C16:0) + 7 Nicotinamide adenine dinucleotide → 8 Acetyl-CoA + AMP + 7 Flavin adenine dinucleotide reduced + 7 H+ + 7 Nicotinamide adenine dinucleotide - reduced + Diphosphate in the cytosol. Fatty acid oxidation (n-C16:0), encoded by NODE_133_length_4023_cov_3_028478.
- ATP + 9 Coenzyme A + 8 Flavin adenine dinucleotide oxidized + 8 H2O + 8 Nicotinamide adenine dinucleotide + Octadecanoate (n-C18:0) → 9 Acetyl-CoA + AMP + 8 Flavin adenine dinucleotide reduced + 8 H+ + 8 Nicotinamide adenine dinucleotide - reduced + Diphosphate in the cytosol. Fatty acid oxidation (octadecanoate), encoded by NODE_133_length_4023_cov_3_028478.
- Decanoate (n-C10:0) + 3 H+ + Malonyl-CoA + 2 Nicotinamide adenine dinucleotide phosphate - reduced → CO2 + Coenzyme A + Dodecanoate (n-C12:0) + H2O + 2 Nicotinamide adenine dinucleotide phosphate in the cytosol. Fatty acid synthase  n C120 (EC 2.3.1.85), no gene assigned.
- Dodecanoate (n-C12:0) + 3 H+ + Malonyl-CoA + 2 Nicotinamide adenine dinucleotide phosphate - reduced → CO2 + Coenzyme A + H2O + 2 Nicotinamide adenine dinucleotide phosphate + Tetradecanoate (n-C14:0) in the cytosol. Fatty acid synthase  n C140 (EC 2.3.1.85), no gene assigned.
- ATP + 7 Coenzyme A + 6 Flavin adenine dinucleotide oxidized + 6 H2O + 6 Nicotinamide adenine dinucleotide + Tetradecanoate (n-C14:0) → 7 Acetyl-CoA + AMP + 6 Flavin adenine dinucleotide reduced + 6 H+ + 6 Nicotinamide adenine dinucleotide - reduced + Diphosphate in the cytosol. Fatty acid oxidation (tetradecanoate), encoded by NODE_133_length_4023_cov_3_028478.
- 3 H+ + Malonyl-CoA + 2 Nicotinamide adenine dinucleotide phosphate - reduced + Octadecanoate (n-C18:0) → CO2 + Coenzyme A + H2O + 2 Nicotinamide adenine dinucleotide phosphate + Arachidic acid in the cytosol. FAS200, no gene assigned.

Subsystem: Fatty Acid Metabolism